D-Glutamine and D-glutamate metabolism in Lactiplantibacillus plantarum
Subsystem of Lactobacillus plantarum strain O2T60C (Tjmoutinho/Lactobacillus), a genome-scale metabolic model of Lactiplantibacillus plantarum. It holds 3 reactions and 3 genes.
The model file names no subsystems; reactions are grouped by the subsystem or pathway that their identifiers have in BiGG, VMH, KEGG or MetaCyc, so a group may be only a fragment of its pathway.

reaction | equation | compartment | EC | gene rule | PMID
glutamate racemase | L-Glutamate <=> D-Glutamate | cytosol | 5.1.1.3 | 1590_._479_._peg_._1361 or 1590_._479_._peg_._731 | -
UDP-N-acetylmuramoyl-L-alanine:D-glutamate ligase(ADP-forming) | ATP + D-Glutamate + UDP-N-acetylmuramoyl-L-alanine => ADP + Phosphate + H+ + UDP-N-acetylmuramoyl-L-alanyl-D-glutamate | cytosol | 6.3.2.9 | 1590_._479_._peg_._741 | -
UDP-N-acetylmuramate:L-alanine ligase (ADP-forming) | ATP + L-Alanine + UDP-MurNAc => ADP + Phosphate + H+ + UDP-N-acetylmuramoyl-L-alanine | cytosol | 6.3.2.8 | - | -